One subsystem of 140.36 (emmamglass/PATHGENN), a genome-scale metabolic model of Borrelia hermsii: 48 reactions and 32 genes.
The model file names no subsystems; reactions are grouped by the subsystem or pathway that their identifiers have in BiGG, VMH, KEGG or MetaCyc, so a group may be only a fragment of its pathway.
The model names genes by KEGG entries, such as sfh:SFHH103_05011. These are probably homologs, not this organism's own genes.

1. Adenylate Cyclase, Nucleus, EC 4.6.1.1
   ATP → PPi + H+ + cAMP  (cytosol)
   Genes: sfh:SFHH103_05011 or bof:FQV39_14950 or apm:HIMB5_00008340 or sulr:B649_05835 or slr:L21SP2_2607 or dwd:DSCW_13720 or bhr:BH0723

2. Adenosine 3',5'-Phosphate 5'-Nucleotidohydrolase, Nucleus, EC 3.1.4.17, 3.1.4.53
   cAMP + H2O → AMP + H+  (cytosol)
   Genes: ccoh:SAMEA4530647_0482

3. Guanylate Cyclase, Nucleus, EC 4.6.1.1, 4.6.1.2
   GTP → cGMP + PPi + H+  (cytosol)
   Genes: sfh:SFHH103_05011 or bof:FQV39_14950 or apm:HIMB5_00008340 or sulr:B649_05835 or slr:L21SP2_2607 or dwd:DSCW_13720 or bhr:BH0723

4. Deoxyguanosine:orthophosphate ribosyltransferase, EC 2.4.2.1, 2.4.2.4
   Guanine + deoxyribose-1-phosphate → Deoxyguanosine + Phosphate  (cytosol)
   Genes: btur:DB313_03855

5. Purine Nucleoside Phosphorylase, EC 2.4.2.1
   Adenosine + Phosphate ⇌ Adenine + Ribose 1-phosphate  (cytosol)
   Genes: btur:DB313_03855

6. Deoxyadenosine:orthophosphate ribosyltransferase, EC 2.4.2.1
   Adenine + deoxyribose-1-phosphate → Deoxyadenosine + Phosphate  (cytosol)
   Genes: btur:DB313_03855

7. ATP:deoxyadenosine 5'-phosphotransferase, EC 2.7.1.76
   ATP + Deoxyadenosine ⇌ ADP + H+ + dAMP  (cytosol)
   Genes: bpak:X966_01185

8. Atp:Damp Phosphotransferase, EC 2.7.4.11, 2.7.4.3
   dAMP + ATP + H+ ⇌ ADP + dADP  (cytosol)
   Genes: bhr:BH0417

9. Dadp Phosphotransferase, EC 2.7.4.6
   dADP + ATP ⇌ dATP + ADP  (cytosol)
   Genes: bhr:BH0463

10. dATP:pyruvate 2-O-phosphotransferase, EC 2.7.1.40
   Phosphoenolpyruvate + H+ + dADP ⇌ Pyruvate + dATP  (cytosol)
   Genes: bhr:BH0348

11. GTP:pyruvate 2-O-phosphotransferase, EC 2.7.1.40
   GDP + Phosphoenolpyruvate + H+ ⇌ Pyruvate + GTP  (cytosol)
   Genes: bhr:BH0348

12. dATP:pyruvate O2-phosphotransferase, EC 2.7.1.40
   Phosphoenolpyruvate + H+ + dGDP ⇌ Pyruvate + dGTP  (cytosol)
   Genes: bhr:BH0348

13. 2'-Deoxyguanosine 5'-triphosphate diphosphohydrolase, EC 3.6.1.-, 3.6.1.19
   dGTP + H2O → PPi + 2 H+ + dGMP  (cytosol)
   Genes: bhr:BH0247

14. Dgmp Phosphotransferase, EC 2.7.4.12, 2.7.4.8
   dGMP + ATP + H+ ⇌ dGDP + ADP  (cytosol)
   Genes: btg:BTB_502p06140

15. Dgdp Phosphotransferase, EC 2.7.4.6
   ATP + dGDP ⇌ ADP + dGTP  (cytosol)
   Genes: bhr:BH0463

16. ADENPRIBOSYLTRAN-RXN, EC 2.4.2.7, 2.4.2.8
   PRPP + Adenine → PPi + AMP + H+  (cytosol)
   Genes: bhi:L283_03920 or syf:Synpcc7942_2454 or geo:Geob_1621 or bhr:BH0421A

17. Inosine:Phosphate Alpha-D-Ribosyltransferase, EC 2.4.2.1, 2.4.2.15
   HYXN + Ribose 1-phosphate → Inosine + Phosphate  (cytosol)
   Genes: btur:DB313_03855

18. Xanthosine:Orthophosphate Ribosyltransferase, EC 2.4.2.-, 2.4.2.1
   XAN + Ribose 1-phosphate → Xanthosine + Phosphate  (cytosol)
   Genes: btur:DB313_03855

19. Purine Nucleoside Phosphorylase, EC 2.4.2.1, 2.4.2.15
   Guanine + Ribose 1-phosphate → Guanosine + Phosphate  (cytosol)
   Genes: btur:DB313_03855

20. Deoxyinosine:orthophosphate ribosyltransferase, EC 2.4.2.1, 2.4.2.4
   HYXN + deoxyribose-1-phosphate → Deoxyinosine + Phosphate  (cytosol)
   Genes: btur:DB313_03855

21. XTP pyrophosphohydrolase, EC 3.6.1.-, 3.6.1.19, 3.6.1.66
   XTP + H2O → XMP + PPi + 2 H+  (cytosol)
   Genes: bhr:BH0247

22. IMP dehydrogenase, EC 1.1.1.205
   H2O + NAD + IMP ⇌ NADH + H+ + XMP  (cytosol)
   Genes: egv:EGCR1_12365

23. GTP diphosphohydrolase (diphosphate-forming), EC 3.6.1.19, 3.6.1.8
   H2O + GTP → PPi + 2 H+ + GMP  (cytosol)
   Genes: bhr:BH0247

24. Guanylate Kinase, EC 2.7.4.8
   GMP + ATP + H+ ⇌ GDP + ADP  (cytosol)
   Genes: btg:BTB_502p06140

25. Sulfate Adenylyltransferase, EC 2.7.7.4
   PPi + APS → Sulfate + ATP  (cytosol)
   Genes: aar:Acear_2132 or aol:S58_11700 or paco:AACT_2993 or ahu:A6A40_03165 or rpd:RPD_1153

26. Adenylylsulfate Kinase, EC 2.7.1.25
   ATP + APS ⇌ ADP + 3-phosphoadenylylsulfate + H+  (cytosol)
   Genes: aar:Acear_2132 or aol:S58_11700 or ahu:A6A40_03165 or rpd:RPD_1153

27. ATP:carbamate phosphotransferase, EC 2.7.2.2
   ADP + 2 H+ + Carbamoylphosphate → ATP + CO2 + NH3  (cytosol)
   Genes: bhr:BH0843A

28. ATP:IDP phosphotransferase, EC 2.7.4.6
   IDP + ATP ⇌ ADP + ITP  (cytosol)
   Genes: bhr:BH0463

29. Inosine 5'-triphosphate pyrophosphohydrolase, EC 3.6.1.-, 3.6.1.19, 3.6.1.8
   ITP + H2O → IMP + PPi + 2 H+  (cytosol)
   Genes: bhr:BH0247

30. ADENYLOSUCCINATE-SYNTHASE-RXN, EC 6.3.4.4
   GTP + L-Aspartate + IMP → Adenylosuccinate + Phosphate + GDP + 2 H+  (cytosol)
   Genes: bhr:BH0421B

31. 6-N-(1,2-dicarboxyethyl)AMP AMP-lyase, EC 4.3.2.2
   Adenylosuccinate ⇌ AMP + Fumarate  (cytosol)
   Genes: bhr:BH0421C

32. 6-N-(1,2-Dicarboxyethyl)Amp Amp-Lyase, EC 4.3.2.2
   SAICAR ⇌ Fumarate + AICAR  (cytosol)
   Genes: bhr:BH0421C

33. ATP:ADP phosphatransferase
   →
   Genes: bhr:BH0463 Closed in the default model.

34. Gdp Phosphotransferase, EC 2.7.4.6
   ATP + GDP ⇌ ADP + GTP  (cytosol)
   Genes: bhr:BH0463

35. Atp:Didp Phosphotransferase, EC 2.7.4.6
   dIDP + ATP ⇌ dITP + ADP  (cytosol)
   Genes: bhr:BH0463

36. 2'-Deoxyinosine-5'-triphosphate pyrophosphohydrolase, EC 3.6.1.-, 3.6.1.19
   dITP + H2O → dIMP + PPi + 2 H+  (cytosol)
   Genes: bhr:BH0247

37. Diphosphate 5-Phospho-Alpha-D-Ribosyltransferase, EC 2.4.2.22, 2.4.2.7, 2.4.2.8
   PRPP + Guanine → PPi + H+ + GMP  (cytosol)
   Genes: bhi:L283_03920 or syf:Synpcc7942_2454 or geo:Geob_1621 or bhr:BH0421A

38. 1-(5'-Phosphoribosyl)-5-Amino-4-Imidazolecarboxamide:Pyrophosphate Phosphoribosyltransferase, EC 2.4.2.7
   5-Amino-4-imidazolecarboxyamide + PRPP → AICAR + PPi + H+  (cytosol)
   Genes: bhi:L283_03920 or syf:Synpcc7942_2454

39. Adenylokinase, EC 2.7.4.3
   ATP + AMP + H+ ⇌ 2 ADP  (cytosol)
   Genes: bhr:BH0417

40. ADENOSINE-KINASE-RXN, EC 2.7.1.20, 2.7.1.74
   ATP + Adenosine → ADP + AMP + H+  (cytosol)
   Genes: bpak:X966_01185

41. Hypoxanthine Phosphoribosyltransferase, EC 2.4.2.8
   PRPP + HYXN → PPi + H+ + IMP  (cytosol)
   Genes: geo:Geob_1621 or bhr:BH0421A

42. Xmp:Pyrophosphate Phosphoribosyltransferase, EC 2.4.2.22, 2.4.2.8
   PRPP + XAN → PPi + H+ + XMP  (cytosol)
   Genes: geo:Geob_1621 or bhr:BH0421A

43. Gtp Diphosphokinase, EC 2.7.6.5
   ATP + GTP ⇌ Guanosine 5'-triphosphate,3'-diphosphate + AMP + 2 H+  (cytosol)
   Genes: bhr:BH0198

44. Guanosine-5'-Triphosphate,3'-Diphosphate Pyrophosphatase, EC 3.6.1.11, 3.6.1.40
   H2O + Guanosine 5'-triphosphate,3'-diphosphate → Phosphate + H+ + Guanosine 3',5'-bis(diphosphate)  (cytosol)
   Genes: tcm:HL41_06670

45. Guanosine-3',5'-bis(diphosphate) 3'-pyrophosphohydrolase, EC 3.1.7.2
   Guanosine 3',5'-bis(diphosphate) + H2O → PPi + GDP  (cytosol)
   Genes: bhr:BH0198

46. APS:ATP adenylyltransferase, EC 2.7.7.53
   ATP + APS → AppppA + Sulfate + H+  (cytosol)
   Genes: mmal:CKJ54_13250

47. ADP:ATP adenylyltransferase, EC 2.7.7.53
   ATP + ADP → Phosphate + H+ + AppppA  (cytosol)
   Genes: mmal:CKJ54_13250

48. 3.6.4.9-RXN, EC 3.6.1.15, 3.6.1.3, 3.6.1.5
   H2O + ATP → ADP + Phosphate + H+  (cytosol)
   Genes: ges:VT84_08615

Subsystem: Purine metabolism